One subsystem of 173675.0 (lanl/friendlyNets), a genome-scale metabolic model of Sphingopyxis witflariensis: 6 reactions and 12 genes.
The model file names no subsystems; reactions are grouped by the subsystem or pathway that their identifiers have in BiGG, VMH, KEGG or MetaCyc, so a group may be only a fragment of its pathway.

1. gamma-L-Glutamyl-L-cysteine:glycine ligase (ADP-forming), EC 6.3.2.3
   ATP + Glycine + gamma-Glutamylcysteine -> ADP + Phosphate + GSH + H+  (cytosol)
   Genes: WP_088473073.1

2. Glutathione:hydrogen-peroxide oxidoreductase, EC 1.11.1.9
   H2O2 + 2 GSH -> Oxidized glutathione + 2 H2O  (cytosol)
   Genes: WP_088471279.1

3. glutathione:NADP+ oxidoreductase, EC 1.6.4.2, 1.8.1.7
   NADP + 2 GSH <-> NADPH + H+ + Oxidized glutathione  (cytosol)
   Genes: WP_088471237.1

4. glutathione gamma-glutamylaminopeptidase, EC 2.3.2.2, 3.4.19.13
   H2O + GSH <-> L-Glutamate + Cys-Gly  (cytosol)
   Genes: WP_088473007.1

5. L-Glutamate:L-cysteine gamma-ligase (ADP-forming), EC 6.3.2.2
   L-Glutamate + L-Cysteine + ATP -> ADP + Phosphate + H+ + gamma-Glutamylcysteine  (cytosol)
   Genes: WP_088472007.1

6. L-cysteinylglycine dipeptidase, EC 3.4.11.1, 3.4.11.2, 3.4.11.23
   Cys-Gly + H2O <-> Glycine + L-Cysteine  (cytosol)
   Genes: WP_088473238.1 or WP_237245833.1 or WP_237245812.1 or WP_237245812.1 or WP_088473034.1 or WP_088474151.1 or WP_088472914.1 or WP_088470879.1

Genes: WP_088473073.1, WP_088472007.1, WP_088473238.1, WP_237245833.1, WP_237245812.1, WP_088473034.1, WP_088474151.1, WP_088472914.1, WP_088470879.1, WP_088471279.1, WP_088473007.1, WP_088471237.1

Subsystem: Glutathione metabolism